Selenocompound metabolism in Geobacillus thermodenitrificans (strain NG80-2)
Subsystem of Path2Models BMID000000141494, a genome-scale metabolic model of Geobacillus thermodenitrificans (strain NG80-2). It holds 11 reactions and 15 genes.
The model assigns no subsystems; reactions are grouped by the KEGG pathway of their KEGG reaction, so a group may be only a fragment of its pathway. Arrows are two-way because the pipeline did not curate directions.

1. Hydrogen selenide:NADP+ oxidoreductase (MNXR15372_i), EC 1.8.1.2, 1.8.1.9
   2 H(+) + 3 H2O + 3 NADP(+) + hydrogen selenide <-> 5 H(+) + selenous acid + 3 NADPH  (intracellular)
   Genes: GTNG_2170 or GTNG_2905 or GTNG_3017

2. R09367 (MNXR61124_i)
   H(+) + selenous acid + 4 glutathione <-> glutathione disulfide(2-) + 3 H2O + selenodiglutathione(2-)  (intracellular)

3. L-selenocysteine selenide-lyase (L-alanine-forming) (MNXR57189_i), EC 4.4.1.16
   H(+) + L-alanine zwitterion + an oxidized electron acceptor + hydrogen selenide <-> AH2 + L-selenocysteine zwitterion  (intracellular)
   Genes: GTNG_2944

4. O-phosphorylhomoserine:selenocysteine Se-(3-amino-3-carboxypropyl)transferase (MNXR15849_i), EC 2.5.1.-, 2.5.1.48
   H(+) + O-phosphonato-L-homoserine(2-) + L-selenocysteine zwitterion <-> H(+) + L-selenocystathionine + phosphate  (intracellular)
   Genes: GTNG_0745 or GTNG_2270

5. O4-succinyl-L-homoserine:L-selenocysteine Se-(3-amino-3-carboxypropyl)transferase (MNXR11613_i), EC 2.5.1.48
   H(+) + L-selenocystathionine + succinate(2-) <-> L-selenocysteine zwitterion + O-succinyl-L-homoserinate(1-)  (intracellular)
   Genes: GTNG_0745 or GTNG_2270

6. Selenocystathionine L-homocysteine-lyase (deaminating) (MNXR15847_i), EC 4.4.1.8
   2 H(+) + NH4(+) + pyruvate + selenohomocysteine <-> 2 H(+) + L-selenocystathionine + H2O  (intracellular)
   Genes: GTNG_0746 or GTNG_2473 or GTNG_2883 or MetaCyc_GIXT_817_MONOMER or MetaCyc_GIXT_2550_MONOMER

7. ATP:selenate adenylyltransferase (MNXR55908_i), EC 2.7.7.4
   2 H(+) + selenic acid + ATP <-> 2 H(+) + diphosphate(3-) + adenosine 5'-phosphoselenate  (intracellular)
   Genes: GTNG_0387 or MetaCyc_GIXT_435_MONOMER

8. Selenomethionine:tRNAMet ligase (AMP-forming) (MNXR59708_i), EC 6.1.1.10
   diphosphate(3-) + AMP + Sem-tRNA(Met) <-> L-selenomethionine + ATP + tRNA(Met)  (intracellular)
   Genes: GTNG_0030

9. 5-methyltetrahydropteroyltri-L-glutamate:L-selenohomocysteine Se-methyltransferase (MNXR61122_i), EC 2.1.1.13, 2.1.1.14
   5 H(+) + L-selenomethionine + tetrahydropteroyltri-L-glutamate(4-) <-> 5 H(+) + selenohomocysteine + 5-methyltetrahydropteroyltri-L-glutamate(4-)  (intracellular)
   Genes: GTNG_0621

10. Se-methyl-L-selenocysteine methaneselenol-lyase (deaminating; pyruvate-forming) (MNXR61123_i), EC 4.4.1.16
   H2O + Se-methyl-L-selenocysteine zwitterion <-> NH4(+) + pyruvate + methylselenol  (intracellular)
   Genes: GTNG_2944

11. methaneselenol:NADP+ oxidoreductase (MNXR61128_i), EC 1.8.1.9
   2 H2O + 2 NADP(+) + methylselenol <-> 2 H(+) + Methylselenic acid + 2 NADPH  (intracellular)
   Genes: GTNG_2170 or GTNG_2905 or GTNG_3017

Genes: GTNG_2170, GTNG_2905, GTNG_3017, GTNG_0030, GTNG_0745, GTNG_2270, GTNG_2944, GTNG_0387, MetaCyc_GIXT_435_MONOMER, GTNG_0746, GTNG_2473, GTNG_2883, MetaCyc_GIXT_817_MONOMER, MetaCyc_GIXT_2550_MONOMER, GTNG_0621